2-Oxocarboxylic acid metabolism - Rickettsia lanei HLP 7421
KEGG pathway rld01210
Organism: Rickettsia lanei HLP 7421
Projected from a reference pathway through KEGG orthologs, so not all of it need apply to this organism.
Only part of this genome's gene assignments is listed here.
Class: Pathway map

[Reactions]
2-Oxoglutarate => Succinyl-CoA. 2-Oxoglutarate + CoA + NAD+ <=> Succinyl-CoA + CO2 + NADH + H+ (R08549, EC 1.2.1.105). Catalysed by dihydrolipoyl dehydrogenase: lpdA (ACHBLB_01735), lpdA (ACHBLB_06735).
2-Oxoadipate => Glutaryl-CoA. 2-Oxoadipate + CoA + NAD+ <=> Glutaryl-CoA + CO2 + NADH + H+ (R01933, EC 1.2.1.-). Catalysed by dihydrolipoyl dehydrogenase: lpdA.
Pyruvate => Acetyl-CoA. Pyruvate + CoA + NAD+ <=> Acetyl-CoA + CO2 + NADH + H+ (R00209, EC 1.2.1.104). Catalysed by dihydrolipoyl dehydrogenase: lpdA.
3-Methyl-2-oxobutanoic acid => 2-Methylpropanoyl-CoA. 3-Methyl-2-oxobutanoic acid + CoA + NAD+ <=> 2-Methylpropanoyl-CoA + CO2 + NADH + H+ (R01210, EC 1.2.1.25). Catalysed by dihydrolipoyl dehydrogenase: lpdA.
(S)-3-Methyl-2-oxopentanoic acid => (S)-2-Methylbutanoyl-CoA. (S)-3-Methyl-2-oxopentanoic acid + CoA + NAD+ <=> (S)-2-Methylbutanoyl-CoA + CO2 + NADH + H+ (R03171, EC 1.2.1.25). Catalysed by dihydrolipoyl dehydrogenase: lpdA.
4-Methyl-2-oxopentanoate => 3-Methylbutanoyl-CoA. 4-Methyl-2-oxopentanoate + CoA + NAD+ <=> 3-Methylbutanoyl-CoA + CO2 + NADH + H+ (R01651, EC 1.2.1.25). Catalysed by dihydrolipoyl dehydrogenase: lpdA.
